Penicillin and cephalosporin biosynthesis in Escherichia coli O7:K1 str. CE10
Subsystem of Path2Models BMID000000142490, a genome-scale metabolic model of Escherichia coli O7:K1 str. CE10. It holds 1 reaction and 1 gene.
The model assigns no subsystems; reactions are grouped by the KEGG pathway of their KEGG reaction, so a group may be only a fragment of its pathway. Arrows are two-way because the pipeline did not curate directions.

1. Penicillin hydrolase, EC 3.5.2.6
   H2O + penicillin <=> penicilloic acid  (intracellular)
   Genes: CE10_4891
   KEGG R06363